One subsystem of AGORA2 Clostridium sp DL VIII, a genome-scale metabolic model of Clostridium sp DL VIII, version 2.01: 4 reactions and 6 genes.

1. Adenine Phosphoribosyltransferase, EC 2.4.2.7, 2.4.2.8
   Adenine + 5-Phospho-alpha-D-ribose 1-diphosphate -> AMP + Diphosphate  (cytosol)
   Genes: CDLVIII_RS01690 or CDLVIII_RS13445
   Rhea 16612; KEGG R00190; MetaNetX MNXR95482

2. Guanine Phosphoribosyltransferase, EC 2.4.2.22, 2.4.2.7, 2.4.2.8
   Guanine + 5-Phospho-alpha-D-ribose 1-diphosphate -> GMP + Diphosphate  (cytosol)
   Genes: CDLVIII_RS24055 or CDLVIII_RS01830
   Rhea 25427; KEGG R01229; MetaNetX MNXR100409

3. Hypoxanthine Phosphoribosyltransferase (Hypoxanthine), EC 2.4.2.8
   Hypoxanthine + 5-Phospho-alpha-D-ribose 1-diphosphate -> IMP + Diphosphate  (cytosol)
   Genes: CDLVIII_RS24055 or CDLVIII_RS01830
   Rhea 17976; KEGG R01132; MetaNetX MNXR100752

4. uracil phosphoribosyltransferase, EC 2.4.2.9
   5-Phospho-alpha-D-ribose 1-diphosphate + uracil -> Diphosphate + UMP  (cytosol)
   Genes: (CDLVIII_RS03910 or CDLVIII_RS14815) and CDLVIII_RS14815
   KEGG R00966; MetaNetX MNXR105142

Genes: CDLVIII_RS01690, CDLVIII_RS13445, CDLVIII_RS24055, CDLVIII_RS01830, CDLVIII_RS03910, CDLVIII_RS14815

Subsystem: Nucleotide salvage pathway